nitric oxide biosynthesis I (plants) in an organism or community that the file does not name
Subsystem of bsubtilis (hollowjellyfish0405/GEM-Analysis-gapseq-AlphaGEM-Zebrafish), a genome-scale metabolic model of an organism or community that the file does not name. It holds 4 reactions and 1 gene.

reaction | equation | compartment | EC | gene rule | PMID
rxn00399_c0: L-Arginine,NADPH:oxygen oxidoreductase (nitric-oxide-forming) | 3 O2 + NADPH + 2 L-Arginine -> 2 H2O + H+ + NADP + 2 Citrulline + 2 NO | cytosol | 1.14.13.39 | sp_P54453_P54453 | -
rxn00400_c0: L-Arginine,NADPH:oxygen oxidoreductase (N-(omega)-hydroxyarginine-forming) | H+ + O2 + NADPH + L-Arginine -> H2O + NADP + N-(omega)-Hydroxyarginine | cytosol | 1.14.13.39 | sp_P54453_P54453 | -
rxn00082_c0: N-(omega)-Hydroxyarginine,NADPH:oxygen oxidoreductase | 2 O2 + NADPH + 2 N-(omega)-Hydroxyarginine -> 2 H2O + H+ + NADP + 2 Citrulline + 2 NO | cytosol | 1.14.13.39 | sp_P54453_P54453 | -
rxn14058_c0: L-Arginine,NADPH:oxygen oxidoreductase (nitric-oxide-forming) | H+ + 4 O2 + 3 NADPH + 2 L-Arginine -> 4 H2O + 3 NADP + 2 Citrulline + 2 NO | cytosol | 1.14.13.39 | sp_P54453_P54453 | -